# Cardiolipin Biosynthesis CL(8:0/11:0/i-14:0/20:0) (SMP0226846)

Organism: Homo sapiens
Category: Metabolite Pathway / Metabolic

## Reactions among these elements
1. Dihydroxyacetone phosphate + NADH => Glycerol 3-phosphate + NAD; catalysed by Glycerol-3-phosphate dehydrogenase [NAD(+)], cytoplasmic (GPD1)
2. Octanoyl-CoA + Glycerol 3-phosphate => Coenzyme A + LysoPA(8:0/0:0); catalysed by Glycerol-3-phosphate acyltransferase (GPAM)

## Proteins
Glycerol-3-phosphate dehydrogenase [NAD(+)], cytoplasmic (GPD1, P21695); 1-Acyl-sn-glycerol-3-phosphate acyltransferase epsilon (AGPAT5, Q9NUQ2); Phosphatidate cytidylyltransferase 2 (CDS2, O95674); CDP-diacylglycerol--glycerol-3-phosphate 3-phosphatidyltransferase, mitochondrial (PGS1, Q32NB8); Phosphatidylglycerophosphatase and protein-tyrosine phosphatase 1 (PTPMT1, Q8WUK0); Cardiolipin synthase (CRLS1, Q9UJA2); Glycerol-3-phosphate acyltransferase

## Genes in the diagram
GPAM

## Metabolites
Coenzyme A; Cytidine monophosphate; Cytidine triphosphate; Dihydroxyacetone phosphate; Glycerol 3-phosphate; Hydrogen Ion; LysoPA(8:0/0:0); NAD; NADH; Octanoyl-CoA; PG(16:0/16:0); Phosphate; Pyrophosphate; Undecanoyl-CoA; Water

## Description
Cardiolipin (CL) is an important component of the inner mitochondrial membrane where it constitutes about 20% of the total lipid composition. It is essential for the optimal function of numerous enzymes that are involved in mitochondrial energy metabolism (Wikipedia). Cardiolipin biosynthesis occurs mainly in the mitochondria, but there also exists an alternative synthesis route for CDP-diacylglycerol that takes place in the endoplasmic reticulum. This second route may supplement this pathway. All membrane-localized enzymes are coloured dark green in the image. First, dihydroxyacetone phosphate (or glycerone phosphate) from glycolysis is used by the cytosolic enzyme glycerol-3-phosphate dehydrogenase [NAD(+)] to synthesize sn-glycerol 3-phosphate. Second, the mitochondrial outer membrane enzyme glycerol-3-phosphate acyltransferase esterifies an acyl-group to the sn-1 position of sn-glycerol 3-phosphate to form 1-acyl-sn-glycerol 3-phosphate (lysophosphatidic acid or LPA). Third, the enzyme 1-acyl-sn-glycerol-3-phosphate acyltransferase converts LPA into phosphatidic acid (PA or 1,2-diacyl-sn-glycerol 3-phosphate) by esterifying an acyl-group to the sn-2 position of the glycerol backbone. PA is then transferred to the inner mitochondrial membrane to continue cardiolipin synthesis. Fourth, magnesium-dependent phosphatidate cytidylyltransferase catalyzes the conversion of PA into CDP-diacylglycerol. Fifth, CDP-diacylglycerol--glycerol-3-phosphate 3-phosphatidyltransferase synthesizes phosphatidylglycerophosphate (PGP). Sixth, phosphatidylglycerophosphatase and protein-tyrosine phosphatase dephosphorylates PGP to form phosphatidylglycerol (PG). Last, cardiolipin synthase catalyzes the synthesis of cardiolipin by transferring a phosphatidyl group from a second CDP-diacylglycerol to PG. It requires a divalent metal cation cofactor.

## References
PMID 16678169, PMID 21173190, PMID 22409430, PMID 18238778, PMID 16460752, PMID 24549054, PMID 7772607, PMID 14702039, PMID 17974005